Nostoc-punctiforme (paromita98/RECONSTRUCTION-OF-GENOME-SCALE-METABOLIC-MODEL): taurine biosynthesis I
Organism: Nostoc punctiforme
4 reactions and 2 genes.

reaction | equation | compartment | EC | gene rule | PMID
rxn01231_c0: 3-Sulfo-L-alanine carboxy-lyase (taurine-forming) | H+ + L-Cysteate -> CO2 + Taurine | cytosol | 4.1.1.29 | NC_010628_1_7488724_7489881 | -
rxn02398_c0: N,N-dimethylaniline,NADPH:oxygen oxidoreductase(N-oxide-forming) | H+ + O2 + NADPH + N,N-Dimethylaniline <-> H2O + NADP + N,N-Dimethylaniline N-oxide | cytosol | 1.14.13.8, 1.13.12.11 | NC_010628_1_2520117_2518579 | -
rxn03899_c0: N,N,N-trimethylamine,NADPH:oxygen oxidoreductase (N-oxide-forming) | O2 + NADH + (CH3)3N -> H2O + NAD + (CH3)3NO | cytosol | 1.14.13.8, 1.13.12.11 | NC_010628_1_2520117_2518579 | -
rxn11794_c0: tamoxifen,NADPH:oxygen oxidoreductase (N-oxide-forming) | O2 + NADPH + Tamoxifen <-> H2O + NADP + Tamoxifen N-oxide | cytosol | 1.14.13.8, 1.13.12.11 | NC_010628_1_2520117_2518579 | -

Genes: NC_010628_1_7488724_7489881, NC_010628_1_2520117_2518579